Amino sugar and nucleotide sugar metabolism in Campylobacter jejuni subsp. jejuni NCTC 11168 = ATCC 700819
Subsystem of 192222.6 (emmamglass/PATHGENN), a genome-scale metabolic model of Campylobacter jejuni subsp. jejuni NCTC 11168 = ATCC 700819. It holds 19 reactions and 19 genes.
The model file names no subsystems; reactions are grouped by the subsystem or pathway that their identifiers have in BiGG, VMH, KEGG or MetaCyc, so a group may be only a fragment of its pathway.
Gene identifiers with a prefix, such as gdj:Gdia_1396, appear to be sequence matches in KEGG and can belong to other species.

- Chitobiose + H2O ⇌ 2 N-Acetyl-beta-D-glucosamine in the cytosol. chitobiose N-acetylglucosaminohydrolase (EC 3.2.1.52), encoded by gdj:Gdia_1396.
- D-Glucosamine phosphate ⇌ D-Glucosamine1-phosphate in the cytosol. Phosphoglucosamine Mutase (EC 5.4.2.10), encoded by cje:Cj0360.
- Acetyl-CoA + D-Glucosamine1-phosphate → CoA + H+ + N-Acetyl-D-glucosamine1-phosphate in the cytosol. Glucosamine-1-Phosphate N-Acetyltransferase (EC 2.3.1.157), encoded by cje:Cj0821.
- N-Acetyl-D-glucosamine1-phosphate + UTP ⇌ PPi + UDP-N-acetylglucosamine in the cytosol. Udp-N-Acetylglucosamine Diphosphorylase (EC 2.7.7.23), encoded by cje:Cj0821.
- UDP-N-acetylglucosamine → UDP-2-acetamido-2,6-dideoxy-beta-L-arabino-4-hexulose + H2O in the cytosol. Udp-N-Acetylglucosamine Hydro-Lyase (Inverting; Udp-2-Acetamido-2,6-Dideoxy-Beta-L-Arabino-Hexos-4-Ulose-Forming) (EC 4.2.1.115), encoded by cje:Cj1293 or samy:DB32_004138.
- UDP-2-acetamido-4-amino-2,4,6-trideoxy-beta-L-altrose + 2-Oxoglutarate ⇌ L-Glutamate + UDP-2-acetamido-2,6-dideoxy-beta-L-arabino-4-hexulose in the cytosol. Udp-4-Amino-4,6-Dideoxy-N-Acetyl-Beta-L-Altrosamine:2-Oxoglutarate Aminotransferase (EC 2.6.1.92), encoded by psyt:DSAG12_01861 or cje:Cj1294.
- UDP-L-Ara4O + L-Glutamate ⇌ UDP-L-Ara4N + 2-Oxoglutarate in the cytosol. rxn07474 (EC 2.6.1.87, 2.6.1.92), encoded by hpak:JT17_03390 or arg:QT11_C0001G0506.
- UDP-N-acetylglucosamine ⇌ UDP-N-acetyl-D-mannosamine in the cytosol. UDP-N-acetyl-D-glucosamine 2-epimerase (EC 5.1.3.14), encoded by gka:GK3126.
- UDP-N-acetylglucosamine + Phosphoenolpyruvate → UDP-N-acetylglucosamine enolpyruvate + Phosphate in the cytosol. Phosphoenolpyruvate:Udp-N-Acetyl-D-Glucosamine 1-Carboxyvinyl-Transferase (EC 2.5.1.7), encoded by cje:Cj0858c.
- NADP + UDP-MurNAc ⇌ NADPH + H+ + UDP-N-acetylglucosamine enolpyruvate in the cytosol. UDP-N-acetylmuramate:NADP+ oxidoreductase (EC 1.1.1.158, 1.3.1.98), encoded by cje:Cj1676.
- UDP-MurNAc + NAD ⇌ NADH + H+ + UDP-N-acetylglucosamine enolpyruvate in the cytosol. UDP-N-acetylmuramate:NADP+ oxidoreductase (EC 1.1.1.158, 1.3.1.98), encoded by cje:Cj1676.
- NeuNGc + CTP → CMP-NeuNGc + PPi + H+ in the cytosol. Ctp:N-Glycoloylneuraminate Cytidylyltransferase (EC 2.7.7.43), encoded by cje:Cj1143.
- N-Acetyl-D-mannosamine + H2O + Phosphoenolpyruvate → Phosphate + 5-acetamido-3,5-dideoxy-D-glycero-beta-D-galacto-non-2-ulopyranosonate in the cytosol. phosphoenolpyruvate:N-acetyl-D-mannosamine C-(1-carboxyvinyl)transferase (phosphate-hydrolysing, 2-carboxy-2-oxoethyl-forming) (EC 2.5.1.56), encoded by esl:O3K_09230 or cje:Cj1141.
- 5-acetamido-3,5-dideoxy-D-glycero-beta-D-galacto-non-2-ulopyranosonate + CTP → CMP-N-acetylneuraminate + PPi + H+ in the cytosol. CTP:N-acetylneuraminate cytidylyltransferase (EC 2.7.7.43), encoded by cje:Cj1143.
- N-Acetylmannosamine 6-phosphate + H2O + Phosphoenolpyruvate → N-Acetylneuraminate 9-phosphate + Phosphate in the cytosol. Phosphoenolpyruvate:N-Acetyl-D-Mannosamine-6-Phosphate C-(1-Carboxyvinyl)Transferase (Phosphate-Hydrolysing, 2-Carboxy-2-Oxoethyl-Forming) (EC 2.5.1.56, 2.5.1.57), encoded by esl:O3K_09230 or cje:Cj1141.
- Acetyl-CoA + UDP-2-acetamido-4-amino-2,4,6-trideoxy-beta-L-altrose → CoA + H+ + UDP-2,4-bis(acetamido)-2,4,6-trideoxy-beta-L-altropyranose in the cytosol. acetyl-CoA:UDP-4-amino-4,6-dideoxy-N-acetyl-beta-L-altrosamine 4-N-acetyltransferase (EC 2.3.1.-, 2.3.1.202), encoded by cje:Cj1313.
- UDP-2,4-bis(acetamido)-2,4,6-trideoxy-beta-L-altropyranose + H2O ⇌ 2,4-Bis(acetamido)-2,4,6-trideoxy-beta-L-altropyranose + UDP in the cytosol. UDP-2,4-bis(acetamido)-2,4,6-trideoxy-beta-L-altropyranose hydrolase (EC 3.6.1.57), encoded by cje:Cj1312.
- H2O + Phosphoenolpyruvate + 2,4-Bis(acetamido)-2,4,6-trideoxy-beta-L-altropyranose → 5,7-Bis(acetylamino)-3,5,7,9-tetradeoxy-L-glycero-alpha-L-manno-2-nonulopyranosonic acid + Phosphate in the cytosol. phosphoenolpyruvate:2,4-bis(acetylamino)-2,4,6-trideoxy-beta-L-altropyranose transferase (phosphate-hydrolysing, 2,7-acetylamino-transfering, 2-carboxy-2-oxoethyl-forming) (EC 2.5.1.97), encoded by cje:Cj1317.
- 5,7-Bis(acetylamino)-3,5,7,9-tetradeoxy-L-glycero-alpha-L-manno-2-nonulopyranosonic acid + CTP → CMP-5,7-diacetamido-3,5,7,9-tetradeoxy-L-glycero-alpha-L-manno-non-2-ulopyranosonate + PPi + H+ in the cytosol. CTP:pseudaminate cytidylyltransferase (EC 2.7.7.81), encoded by cje:Cj1311.